Pathway: Folate transport and metabolism - Cellvibrio sp. PSBB023
KEGG pathway ceb04981
Organism: Cellvibrio sp. PSBB023 (Prokaryotes > Bacteria > other Gammaproteobacteria > Cellvibrio)
The steps and any description are KEGG's general ones. This genome's genes are matched to them by orthology.
Class: Organismal Systems > Digestive system

Genes
* B0D95_12815: 5-formyltetrahydrofolate cyclo-ligase [K01934; EC 6.3.3.2]
* B0D95_16870: dihydrofolate reductase [K00287; EC 1.5.1.3]
* glyA (B0D95_08950): serine hydroxymethyltransferase [K00600; EC 2.1.2.1]
* B0D95_16865: thymidylate synthase [K00560; EC 2.1.1.45]
* B0D95_07610: methionine synthase [K00548; EC 2.1.1.13]
